One subsystem of AGORA2 Helicobacter pylori NQ4228, a genome-scale metabolic model of Helicobacter pylori NQ4228, version 2.01: 206 reactions.
Reactions are grouped by the subsystem they have in other AGORA2 strains.

reaction | equation | compartment | EC | gene rule | PMID
acetoacetate diffusion extracellular to periplasm | Acetoacetate [extracellular] ⇌ Acetoacetate [periplasm] | several | - | - | -
Acetoacetate Transport via Proton Symport, periplasmatic | Acetoacetate [periplasm] + H+ [periplasm] ⇌ Acetoacetate [cytoplasm] + H+ [cytoplasm] | several | - | - | -
acetate diffusion extracellular to periplasm | Acetate [extracellular] ⇌ Acetate [periplasm] | several | - | - | -
Acetate Reversible Transport via Proton Symport, periplasmatic | Acetate [periplasm] + H+ [periplasm] ⇌ Acetate [cytoplasm] + H+ [cytoplasm] | several | - | - | -
Adenine diffusion extracellular to periplasm | Adenine [extracellular] ⇌ Adenine [periplasm] | several | - | - | -
Adenosylcobalamin diffusion extracellular to periplasm | Adenosylcobalamin [extracellular] ⇌ Adenosylcobalamin [periplasm] | several | - | - | -
Adenosylcobalamin transport via ABC system, periplasmatic | Adenosylcobalamin [periplasm] + ATP [cytoplasm] + H2O [cytoplasm] → Adenosylcobalamin [cytoplasm] + ADP [cytoplasm] + H+ [cytoplasm] + phosphate [cytoplasm] | several | - | - | -
2-Oxoglutarate diffusion extracellular to periplasm | 2-Oxoglutarate [extracellular] ⇌ 2-Oxoglutarate [periplasm] | several | - | - | -
2-oxoglutarate reversible transport via symport, periplasmatic | 2-Oxoglutarate [periplasm] + H+ [periplasm] ⇌ 2-Oxoglutarate [cytoplasm] + H+ [cytoplasm] | several | - | - | -
L-alanyl-L-aspartate diffusion extracellular to periplasm | L-alanyl-L-aspartate [extracellular] ⇌ L-alanyl-L-aspartate [periplasm] | several | - | - | -
L-alanyl-L-aspartate transport via ABC system, periplasmatic | L-alanyl-L-aspartate [periplasm] + ATP [cytoplasm] + H2O [cytoplasm] → ADP [cytoplasm] + L-alanyl-L-aspartate [cytoplasm] + H+ [cytoplasm] + phosphate [cytoplasm] | several | - | - | -
L-alanyl-L-glutamine diffusion extracellular to periplasm | L-alanyl-L-glutamine [extracellular] ⇌ L-alanyl-L-glutamine [periplasm] | several | - | - | -
L-alanyl-L-glutamine transport via ABC system, periplasmatic | L-alanyl-L-glutamine [periplasm] + ATP [cytoplasm] + H2O [cytoplasm] → ADP [cytoplasm] + L-alanyl-L-glutamine [cytoplasm] + H+ [cytoplasm] + phosphate [cytoplasm] | several | - | - | -
L-alanyl-L-glutamate diffusion extracellular to periplasm | L-alanyl-L-glutamate [extracellular] ⇌ L-alanyl-L-glutamate [periplasm] | several | - | - | -
L-alanyl-L-glutamate transport via ABC system, periplasmatic | L-alanyl-L-glutamate [periplasm] + ATP [cytoplasm] + H2O [cytoplasm] → ADP [cytoplasm] + L-alanyl-L-glutamate [cytoplasm] + H+ [cytoplasm] + phosphate [cytoplasm] | several | - | - | -
L-alanylglycine diffusion extracellular to periplasm | L-alanylglycine [extracellular] ⇌ L-alanylglycine [periplasm] | several | - | - | -
L-alanylglycine transport via ABC system, periplasmatic | L-alanylglycine [periplasm] + ATP [cytoplasm] + H2O [cytoplasm] → ADP [cytoplasm] + L-alanylglycine [cytoplasm] + H+ [cytoplasm] + phosphate [cytoplasm] | several | - | - | -
L-alanyl-L-histidine diffusion extracellular to periplasm | L-alanyl-L-histidine [extracellular] ⇌ L-alanyl-L-histidine [periplasm] | several | - | - | -
L-alanyl-L-histidine transport via ABC system, periplasmatic | L-alanyl-L-histidine [periplasm] + ATP [cytoplasm] + H2O [cytoplasm] → ADP [cytoplasm] + L-alanyl-L-histidine [cytoplasm] + H+ [cytoplasm] + phosphate [cytoplasm] | several | - | - | -
L-alanyl-L-leucine diffusion extracellular to periplasm | L-alanyl-L-leucine [extracellular] ⇌ L-alanyl-L-leucine [periplasm] | several | - | - | -
L-alanyl-L-leucine transport via ABC system, periplasmatic | L-alanyl-L-leucine [periplasm] + ATP [cytoplasm] + H2O [cytoplasm] → ADP [cytoplasm] + L-alanyl-L-leucine [cytoplasm] + H+ [cytoplasm] + phosphate [cytoplasm] | several | - | - | -
L-alanyl-L-threonine diffusion extracellular to periplasm | L-alanyl-L-threonine [extracellular] ⇌ L-alanyl-L-threonine [periplasm] | several | - | - | -
L-alanyl-L-threonine transport via ABC system, periplasmatic | L-alanyl-L-threonine [periplasm] + ATP [cytoplasm] + H2O [cytoplasm] → ADP [cytoplasm] + L-alanyl-L-threonine [cytoplasm] + H+ [cytoplasm] + phosphate [cytoplasm] | several | - | - | -
L-alanine diffusion extracellular to periplasm | L-alanine [extracellular] ⇌ L-alanine [periplasm] | several | - | - | -
L-Alanine Reversible Transport via Proton Symport, periplasmatic | L-alanine [periplasm] + H+ [periplasm] ⇌ L-alanine [cytoplasm] + H+ [cytoplasm] | several | - | - | -
L-arginine diffusion extracellular to periplasm | L-arginine [extracellular] ⇌ L-arginine [periplasm] | several | - | - | -
L arginine transport in via proton symport, periplasmatic | L-arginine [periplasm] + H+ [periplasm] → L-arginine [cytoplasm] + H+ [cytoplasm] | several | - | - | -
L-asparagine diffusion extracellular to periplasm | L-asparagine [extracellular] ⇌ L-asparagine [periplasm] | several | - | - | -
L-asparagine reversible transport via proton symport, periplasmatic | L-asparagine [periplasm] + H+ [periplasm] ⇌ L-asparagine [cytoplasm] + H+ [cytoplasm] | several | - | - | -
L-aspartate diffusion extracellular to periplasm | L-aspartate [extracellular] ⇌ L-aspartate [periplasm] | several | - | - | -
L-aspartate reversible transport via proton symport, periplasmatic | L-aspartate [periplasm] + H+ [periplasm] ⇌ L-aspartate [cytoplasm] + H+ [cytoplasm] | several | - | - | -
Biotin diffusion extracellular to periplasm | Biotin [extracellular] ⇌ Biotin [periplasm] | several | - | - | -
butyrate diffusion extracellular to periplasm | Butyrate [extracellular] ⇌ Butyrate [periplasm] | several | - | - | -
Butyrate Transport via Proton Symport, Reversible, periplasmatic | Butyrate [periplasm] + H+ [periplasm] ⇌ Butyrate [cytoplasm] + H+ [cytoplasm] | several | - | - | -
Benzamide transport via proton symport, periplasm | Benzamide [periplasm] + H+ [periplasm] ⇌ Benzamide [cytoplasm] + H+ [cytoplasm] | several | - | - | -
beta-glucuronidase reaction product export Benzoate, periplasmatic | benzoate [cytoplasm] → benzoate [periplasm] | several | - | - | -
benzoate diffusion extracellular to periplasm | benzoate [extracellular] ⇌ benzoate [periplasm] | several | - | - | -
chenodeoxycholate diffusion extracellular to periplasm | chenodeoxycholate [extracellular] ⇌ chenodeoxycholate [periplasm] | several | - | - | -
calcium(2+) diffusion extracellular to periplasm | calcium(2+) [extracellular] ⇌ calcium(2+) [periplasm] | several | 3.6.3.8 | - | -
Calcium transport via proton antiport, irreversible, periplasmatic | calcium(2+) [periplasm] + H+ [cytoplasm] → calcium(2+) [cytoplasm] + H+ [periplasm] | several | - | - | -
cadmium transport out via ABC system, periplasmatic | ATP [cytoplasm] + Cadmium [cytoplasm] + H2O [cytoplasm] → ADP [cytoplasm] + Cadmium [periplasm] + H+ [cytoplasm] + phosphate [cytoplasm] | several | - | - | -
Cadmium diffusion extracellular to periplasm | Cadmium [extracellular] ⇌ Cadmium [periplasm] | several | - | - | -
L-cysteinylglycine diffusion extracellular to periplasm | L-cysteinylglycine [extracellular] ⇌ L-cysteinylglycine [periplasm] | several | - | - | -
L-cysteinylglycine transport via ABC system, periplasmatic | ATP [cytoplasm] + L-cysteinylglycine [periplasm] + H2O [cytoplasm] → ADP [cytoplasm] + L-cysteinylglycine [cytoplasm] + H+ [cytoplasm] + phosphate [cytoplasm] | several | - | - | -
Cholate diffusion extracellular to periplasm | Cholate [extracellular] ⇌ Cholate [periplasm] | several | - | - | -
Chloride diffusion extracellular to periplasm | Chloride [extracellular] ⇌ Chloride [periplasm] | several | - | - | -
Major Facilitator(MFS) TCDB:2.A.1.14.6, periplasmatic | Chloride [periplasm] ⇌ Chloride [cytoplasm] | several | - | - | -
carbon dioxide diffusion extracellular to periplasm | CO2 [extracellular] ⇌ CO2 [periplasm] | several | - | - | -
CO2 Transporter via Diffusion, periplasmatic | CO2 [periplasm] ⇌ CO2 [cytoplasm] | several | - | - | -
Co2+ diffusion extracellular to periplasm | Co2+ [extracellular] ⇌ Co2+ [periplasm] | several | - | - | -
cobalt transport in/out via permease (no H+), periplasmatic | Co2+ [cytoplasm] ⇌ Co2+ [periplasm] | several | - | - | -
Cu2+ diffusion extracellular to periplasm | Cu2+ [extracellular] ⇌ Cu2+ [periplasm] | several | - | - | -
Copper transport via ABC system, periplasmatic | ATP [cytoplasm] + Cu2+ [periplasm] + H2O [cytoplasm] → ADP [cytoplasm] + Cu2+ [cytoplasm] + H+ [cytoplasm] + phosphate [cytoplasm] | several | - | - | -
Copper export via ATPase, periplasmatic | ATP [cytoplasm] + Cu2+ [cytoplasm] + H2O [cytoplasm] → ADP [cytoplasm] + Cu2+ [periplasm] + H+ [cytoplasm] + phosphate [cytoplasm] | several | - | - | -
L-cysteine diffusion extracellular to periplasm | L-cysteine [extracellular] ⇌ L-cysteine [periplasm] | several | - | - | -
L-cysteine reversible transport via proton symport, periplasmatic | L-cysteine [periplasm] + H+ [periplasm] ⇌ L-cysteine [cytoplasm] + H+ [cytoplasm] | several | - | - | -
deoxycholic acid diffusion extracellular to periplasm | deoxycholic acid [extracellular] ⇌ deoxycholic acid [periplasm] | several | - | - | -
glycochenodeoxycholate diffusion extracellular to periplasm | glycochenodeoxycholate [extracellular] ⇌ glycochenodeoxycholate [periplasm] | several | - | - | -
Fe2+ diffusion extracellular to periplasm | Fe2+ [extracellular] ⇌ Fe2+ [periplasm] | several | - | - | -
iron (II) transport via ABC system, periplasmatic | ATP [cytoplasm] + Fe2+ [periplasm] + H2O [cytoplasm] → ADP [cytoplasm] + Fe2+ [cytoplasm] + H+ [cytoplasm] + phosphate [cytoplasm] | several | - | - | -
Fe3+ diffusion extracellular to periplasm | Fe3+ [extracellular] ⇌ Fe3+ [periplasm] | several | - | - | -
iron (III) transport via ABC system, periplasmatic | ATP [cytoplasm] + Fe3+ [periplasm] + H2O [cytoplasm] → ADP [cytoplasm] + Fe3+ [cytoplasm] + H+ [cytoplasm] + phosphate [cytoplasm] | several | 3.6.3.30 | - | -
Folate diffusion extracellular to periplasm | Folate [extracellular] ⇌ Folate [periplasm] | several | - | - | -
FOLt, periplasmatic | Folate [periplasm] + H+ [periplasm] ⇌ Folate [cytoplasm] + H+ [cytoplasm] | several | - | - | -
Fumarate diffusion extracellular to periplasm | Fumarate [extracellular] ⇌ Fumarate [periplasm] | several | - | - | -
fumarate reversible transport via symport, periplasmatic | Fumarate [periplasm] + H+ [periplasm] ⇌ Fumarate [cytoplasm] + H+ [cytoplasm] | several | - | - | -
D-Galactose diffusion extracellular to periplasm | D-Galactose [extracellular] ⇌ D-Galactose [periplasm] | several | - | - | -
D-Galactose Transport via Proton Symport, periplasmatic | D-Galactose [periplasm] + 2 H+ [periplasm] ⇌ D-Galactose [cytoplasm] + 2 H+ [cytoplasm] | several | - | - | -
Glycocholate diffusion extracellular to periplasm | glycocholate [extracellular] ⇌ glycocholate [periplasm] | several | - | - | -
D-gluconate diffusion extracellular to periplasm | D-gluconate [extracellular] ⇌ D-gluconate [periplasm] | several | - | - | -
D-gluconate transport via proton symport, reversible, periplasmatic | D-gluconate [periplasm] + H+ [periplasm] ⇌ D-gluconate [cytoplasm] + H+ [cytoplasm] | several | - | - | -
D-glucose diffusion extracellular to periplasm | D-glucose [extracellular] ⇌ D-glucose [periplasm] | several | - | - | -
D-glucose transport in via proton symport, periplasmatic | D-glucose [periplasm] + H+ [periplasm] → D-glucose [cytoplasm] + H+ [cytoplasm] | several | - | - | -
L-glutamine diffusion extracellular to periplasm | L-glutamine [extracellular] ⇌ L-glutamine [periplasm] | several | - | - | -
L-glutamine transport via ABC system, periplasmatic | ATP [cytoplasm] + L-glutamine [periplasm] + H2O [cytoplasm] → ADP [cytoplasm] + L-glutamine [cytoplasm] + H+ [cytoplasm] + phosphate [cytoplasm] | several | 3.6.3.21 | - | -
L-glutamate diffusion extracellular to periplasm | L-glutamate [extracellular] ⇌ L-glutamate [periplasm] | several | - | - | -
Na+/glutamate symport (reversible), periplasmatic | L-glutamate [periplasm] + Sodium [periplasm] ⇌ L-glutamate [cytoplasm] + Sodium [cytoplasm] | several | - | - | -
Glycyl-L-asparagine diffusion extracellular to periplasm | Glycyl-L-asparagine [extracellular] ⇌ Glycyl-L-asparagine [periplasm] | several | - | - | -
Glycyl-L-asparagine transport via ABC system, periplasmatic | ATP [cytoplasm] + Glycyl-L-asparagine [periplasm] + H2O [cytoplasm] → ADP [cytoplasm] + Glycyl-L-asparagine [cytoplasm] + H+ [cytoplasm] + phosphate [cytoplasm] | several | - | - | -
Glycyl-L-aspartate diffusion extracellular to periplasm | Glycyl-L-aspartate [extracellular] ⇌ Glycyl-L-aspartate [periplasm] | several | - | - | -
Glycyl-L-aspartate transport via ABC system, periplasmatic | ATP [cytoplasm] + Glycyl-L-aspartate [periplasm] + H2O [cytoplasm] → ADP [cytoplasm] + Glycyl-L-aspartate [cytoplasm] + H+ [cytoplasm] + phosphate [cytoplasm] | several | - | - | -
glycine betaine diffusion extracellular to periplasm | glycine betaine [extracellular] ⇌ glycine betaine [periplasm] | several | - | - | -
Glycine betaine transport via ABC system, periplasmatic | ATP [cytoplasm] + glycine betaine [periplasm] + H2O [cytoplasm] → ADP [cytoplasm] + glycine betaine [cytoplasm] + H+ [cytoplasm] + phosphate [cytoplasm] | several | - | - | -
Gly-Cys diffusion extracellular to periplasm | Gly-Cys [extracellular] ⇌ Gly-Cys [periplasm] | several | - | - | -
Gly-Cys ABC transporter, periplasmatic | ATP [cytoplasm] + Gly-Cys [periplasm] + H2O [cytoplasm] → ADP [cytoplasm] + Gly-Cys [cytoplasm] + H+ [cytoplasm] + phosphate [cytoplasm] | several | - | - | -
Glycerol diffusion extracellular to periplasm | Glycerol [extracellular] ⇌ Glycerol [periplasm] | several | - | - | -
Glycerol Transport via Channel, periplasmatic | Glycerol [cytoplasm] ⇌ Glycerol [periplasm] | several | - | - | -
Glycyl-L-glutamine diffusion extracellular to periplasm | Glycyl-L-glutamine [extracellular] ⇌ Glycyl-L-glutamine [periplasm] | several | - | - | -
Glycyl-L-glutamine transport via ABC system, periplasmatic | ATP [cytoplasm] + Glycyl-L-glutamine [periplasm] + H2O [cytoplasm] → ADP [cytoplasm] + Glycyl-L-glutamine [cytoplasm] + H+ [cytoplasm] + phosphate [cytoplasm] | several | - | - | -
Glycyl-L-glutamate diffusion extracellular to periplasm | Glycyl-L-glutamate [extracellular] ⇌ Glycyl-L-glutamate [periplasm] | several | - | - | -
Glycyl-L-glutamate transport via ABC system, periplasmatic | ATP [cytoplasm] + Glycyl-L-glutamate [periplasm] + H2O [cytoplasm] → ADP [cytoplasm] + Glycyl-L-glutamate [cytoplasm] + H+ [cytoplasm] + phosphate [cytoplasm] | several | - | - | -
Glycylleucine diffusion extracellular to periplasm | Glycylleucine [extracellular] ⇌ Glycylleucine [periplasm] | several | - | - | -
Transport of Glycylleucine by the Apical Pept1 Amino Acid Transporters, periplasmatic | Glycylleucine [periplasm] + H+ [periplasm] → Glycylleucine [cytoplasm] + H+ [cytoplasm] | several | - | - | -
Glycyl-L-methionine diffusion extracellular to periplasm | Glycyl-L-methionine [extracellular] ⇌ Glycyl-L-methionine [periplasm] | several | - | - | -
Glycyl-L-methionine transport via ABC system, periplasmatic | ATP [cytoplasm] + Glycyl-L-methionine [periplasm] + H2O [cytoplasm] → ADP [cytoplasm] + Glycyl-L-methionine [cytoplasm] + H+ [cytoplasm] + phosphate [cytoplasm] | several | - | - | -
Glycylphenylalanine diffusion extracellular to periplasm | Glycylphenylalanine [extracellular] ⇌ Glycylphenylalanine [periplasm] | several | - | - | -
Glycyl-L-phenylalanine transport via ABC system, periplasmatic | ATP [cytoplasm] + Glycylphenylalanine [periplasm] + H2O [cytoplasm] → ADP [cytoplasm] + Glycylphenylalanine [cytoplasm] + H+ [cytoplasm] + phosphate [cytoplasm] | several | - | - | -
Glycylproline diffusion extracellular to periplasm | Glycylproline [extracellular] ⇌ Glycylproline [periplasm] | several | - | - | -
Glycyl-L-proline transport via ABC system, periplasmatic | ATP [cytoplasm] + Glycylproline [periplasm] + H2O [cytoplasm] → ADP [cytoplasm] + Glycylproline [cytoplasm] + H+ [cytoplasm] + phosphate [cytoplasm] | several | - | - | -
Glycyl-L-tyrosine diffusion extracellular to periplasm | Glycyl-L-tyrosine [extracellular] ⇌ Glycyl-L-tyrosine [periplasm] | several | - | - | -
Glycyl-L-tyrosine transport via ABC system, periplasmatic | ATP [cytoplasm] + Glycyl-L-tyrosine [periplasm] + H2O [cytoplasm] → ADP [cytoplasm] + Glycyl-L-tyrosine [cytoplasm] + H+ [cytoplasm] + phosphate [cytoplasm] | several | - | - | -
Glycine diffusion extracellular to periplasm | Glycine [extracellular] ⇌ Glycine [periplasm] | several | - | - | -
Water diffusion extracellular to periplasm | H2O [extracellular] ⇌ H2O [periplasm] | several | - | - | -
H2O Transport via Diffusion, periplasmatic | H2O [periplasm] ⇌ H2O [cytoplasm] | several | - | - | -
Hydrogen sulfide diffusion extracellular to periplasm | Hydrogen sulfide [extracellular] ⇌ Hydrogen sulfide [periplasm] | several | - | - | -
h2s transport (diffusion), periplasmatic | Hydrogen sulfide [periplasm] ⇌ Hydrogen sulfide [cytoplasm] | several | - | - | -
Mercury (Hg+2) ABC transporter, periplasmatic | ATP [cytoplasm] + H2O [cytoplasm] + Hg2+ [cytoplasm] → ADP [cytoplasm] + H+ [cytoplasm] + Hg2+ [periplasm] + phosphate [cytoplasm] | several | - | - | -
Hg2+ diffusion extracellular to periplasm | Hg2+ [extracellular] ⇌ Hg2+ [periplasm] | several | - | - | -
L-histidine diffusion extracellular to periplasm | L-histidine [extracellular] ⇌ L-histidine [periplasm] | several | - | - | -
L-histidine reversible transport via proton symport, periplasmatic | H+ [periplasm] + L-histidine [periplasm] ⇌ H+ [cytoplasm] + L-histidine [cytoplasm] | several | - | - | -
Hypoxanthine diffusion extracellular to periplasm | Hypoxanthine [extracellular] ⇌ Hypoxanthine [periplasm] | several | - | - | -
Hypoxanthine Transport, periplasmatic | Hypoxanthine [periplasm] ⇌ Hypoxanthine [cytoplasm] | several | - | - | -
proton diffusion extracellular to periplasm | H+ [extracellular] ⇌ H+ [periplasm] | several | - | - | -
L-isoleucine diffusion extracellular to periplasm | L-isoleucine [extracellular] ⇌ L-isoleucine [periplasm] | several | - | - | -
L-isoleucine reversible transport via proton symport, periplasmatic | H+ [periplasm] + L-isoleucine [periplasm] ⇌ H+ [cytoplasm] + L-isoleucine [cytoplasm] | several | - | - | -
potassium diffusion extracellular to periplasm | potassium [extracellular] ⇌ potassium [periplasm] | several | - | - | -
potassium transport via uniport reversible (facilitated diffusion), periplasmatic | potassium [periplasm] ⇌ potassium [cytoplasm] | several | - | - | -
ZN2t4, periplasmatic | H+ [periplasm] + potassium [periplasm] + Zinc [cytoplasm] ⇌ H+ [cytoplasm] + potassium [cytoplasm] + Zinc [periplasm] | several | - | - | -
Zinc diffusion extracellular to periplasm | Zinc [extracellular] ⇌ Zinc [periplasm] | several | - | - | -
L-lactate diffusion extracellular to periplasm | L-lactate [extracellular] ⇌ L-lactate [periplasm] | several | - | - | -
L-Lactate Reversible Transport via Proton Symport, periplasmatic | H+ [periplasm] + L-lactate [periplasm] ⇌ H+ [cytoplasm] + L-lactate [cytoplasm] | several | - | - | -
L-leucine diffusion extracellular to periplasm | L-leucine [extracellular] ⇌ L-leucine [periplasm] | several | - | - | -
L-leucine reversible transport via proton symport, periplasmatic | H+ [periplasm] + L-leucine [periplasm] ⇌ H+ [cytoplasm] + L-leucine [cytoplasm] | several | - | - | -
L-lysine diffusion extracellular to periplasm | L-lysine [extracellular] ⇌ L-lysine [periplasm] | several | - | - | -
L-lysine transport out via proton antiport reversible, periplasmatic | H+ [periplasm] + L-lysine [cytoplasm] ⇌ H+ [cytoplasm] + L-lysine [periplasm] | several | - | - | -
Glycodeoxycholic Acid diffusion extracellular to periplasm | Glycodeoxycholic Acid [extracellular] ⇌ Glycodeoxycholic Acid [periplasm] | several | - | - | -
(S)-malate(2-) diffusion extracellular to periplasm | L-malate [extracellular] ⇌ L-malate [periplasm] | several | - | - | -
na1[c]/malate symporter, periplasmatic | L-malate [periplasm] + Sodium [periplasm] ⇌ L-malate [cytoplasm] + Sodium [cytoplasm] | several | - | - | -
L-malate reversible transport via proton symport, periplasmatic | H+ [periplasm] + L-malate [periplasm] ⇌ H+ [cytoplasm] + L-malate [cytoplasm] | several | - | - | -
L-methionyl-L-alanine diffusion extracellular to periplasm | L-methionyl-L-alanine [extracellular] ⇌ L-methionyl-L-alanine [periplasm] | several | - | - | -
L-methionyl-L-alanine transport via ABC system, periplasmatic | ATP [cytoplasm] + H2O [cytoplasm] + L-methionyl-L-alanine [periplasm] → ADP [cytoplasm] + H+ [cytoplasm] + L-methionyl-L-alanine [cytoplasm] + phosphate [cytoplasm] | several | - | - | -
L-methionine-R-sulfoxide diffusion extracellular to periplasm | L-methionine-R-sulfoxide [extracellular] ⇌ L-methionine-R-sulfoxide [periplasm] | several | - | - | -
L-methionine R-oxide transport via ABC system, periplasmatic | ATP [cytoplasm] + H2O [cytoplasm] + L-methionine-R-sulfoxide [periplasm] → ADP [cytoplasm] + H+ [cytoplasm] + L-methionine-R-sulfoxide [cytoplasm] + phosphate [cytoplasm] | several | - | - | -
L-Methionine Sulfoxide diffusion extracellular to periplasm | L-Methionine Sulfoxide [extracellular] ⇌ L-Methionine Sulfoxide [periplasm] | several | - | - | -
L-methionine S-oxide transport via ABC system, periplasmatic | ATP [cytoplasm] + H2O [cytoplasm] + L-Methionine Sulfoxide [periplasm] → ADP [cytoplasm] + H+ [cytoplasm] + L-Methionine Sulfoxide [cytoplasm] + phosphate [cytoplasm] | several | - | - | -
D-Methionine diffusion extracellular to periplasm | D-Methionine [extracellular] ⇌ D-Methionine [periplasm] | several | - | - | -
D-methionine transport via ABC system, periplasmatic | ATP [cytoplasm] + H2O [cytoplasm] + D-Methionine [periplasm] → ADP [cytoplasm] + H+ [cytoplasm] + D-Methionine [cytoplasm] + phosphate [cytoplasm] | several | - | - | -
L-methionine diffusion extracellular to periplasm | L-methionine [extracellular] ⇌ L-methionine [periplasm] | several | - | - | -
L-methionine transport via ABC system, periplasmatic | ATP [cytoplasm] + H2O [cytoplasm] + L-methionine [periplasm] → ADP [cytoplasm] + H+ [cytoplasm] + L-methionine [cytoplasm] + phosphate [cytoplasm] | several | - | - | -
magnesium diffusion extracellular to periplasm | magnesium [extracellular] ⇌ magnesium [periplasm] | several | - | - | -
magnesium transport via ABC system, periplasmatic | ATP [cytoplasm] + H2O [cytoplasm] + magnesium [periplasm] → ADP [cytoplasm] + H+ [cytoplasm] + magnesium [cytoplasm] + phosphate [cytoplasm] | several | - | - | -
magnesium transport in/out via permease (no H+), periplasmatic | magnesium [cytoplasm] ⇌ magnesium [periplasm] | several | - | - | -
Menaquinone Secretion/ Uptake (Menaquinone 8), periplasmatic | Menaquinone 8 [cytoplasm] ⇌ Menaquinone 8 [periplasm] | several | - | - | -
Menaquinone 8 diffusion extracellular to periplasm | Menaquinone 8 [extracellular] ⇌ Menaquinone 8 [periplasm] | several | - | - | -
Mn2+ diffusion extracellular to periplasm | Mn2+ [extracellular] ⇌ Mn2+ [periplasm] | several | - | - | -
manganese transport in via proton symport, periplasmatic | H+ [periplasm] + Mn2+ [periplasm] → H+ [cytoplasm] + Mn2+ [cytoplasm] | several | - | - | -
Sodium diffusion extracellular to periplasm | Sodium [extracellular] ⇌ Sodium [periplasm] | several | - | - | -
nark, periplasmatic | Nitrite [cytoplasm] → Nitrite [periplasm] | several | - | - | -
Nitrite diffusion extracellular to periplasm | Nitrite [extracellular] ⇌ Nitrite [periplasm] | several | - | - | -
sodium transport out via proton antiport, periplasmatic | H+ [periplasm] + Sodium [cytoplasm] → H+ [cytoplasm] + Sodium [periplasm] | several | - | - | -
Nicotinamide transport by proton symport reversible, periplasmatic | H+ [cytoplasm] + Nicotinamide [cytoplasm] ⇌ H+ [periplasm] + Nicotinamide [periplasm] | several | - | - | -
Nicotinamide diffusion extracellular to periplasm | Nicotinamide [extracellular] ⇌ Nicotinamide [periplasm] | several | - | - | -
Transport of Ammonium ion, periplasmatic | Ammonium [periplasm] ⇌ Ammonium [cytoplasm] | several | - | - | -
Ammonium diffusion extracellular to periplasm | Ammonium [extracellular] ⇌ Ammonium [periplasm] | several | - | - | -
nickel diffusion extracellular to periplasm | nickel [extracellular] ⇌ nickel [periplasm] | several | - | - | -
nickel transport via ABC system, periplasmatic | ATP [cytoplasm] + H2O [cytoplasm] + nickel [periplasm] → ADP [cytoplasm] + H+ [cytoplasm] + nickel [cytoplasm] + phosphate [cytoplasm] | several | - | - | -
O2 transport in via diffusion, periplasmatic | O2 [periplasm] → O2 [cytoplasm] | several | - | - | -
O2 diffusion extracellular to periplasm | O2 [extracellular] ⇌ O2 [periplasm] | several | - | - | -
Lead diffusion extracellular to periplasm | Lead [extracellular] ⇌ Lead [periplasm] | several | - | - | -
Lead (Pb+2) ABC transporter, periplasmatic | ATP [cytoplasm] + H2O [cytoplasm] + Lead [cytoplasm] → ADP [cytoplasm] + H+ [cytoplasm] + Lead [periplasm] + phosphate [cytoplasm] | several | - | - | -
Protoheme diffusion extracellular to periplasm | Protoheme [extracellular] ⇌ Protoheme [periplasm] | several | - | - | -
Heme transport via ABC system, periplasmatic | ATP [cytoplasm] + H2O [cytoplasm] + Protoheme [periplasm] → ADP [cytoplasm] + H+ [cytoplasm] + Protoheme [cytoplasm] + phosphate [cytoplasm] | several | - | - | -
L-phenylalanine diffusion extracellular to periplasm | L-phenylalanine [extracellular] ⇌ L-phenylalanine [periplasm] | several | - | - | -
L-phenylalanine reversible transport via proton symport, periplasmatic | H+ [periplasm] + L-phenylalanine [periplasm] ⇌ H+ [cytoplasm] + L-phenylalanine [cytoplasm] | several | - | - | -
Pimelate diffusion extracellular to periplasm | Pimelate [extracellular] ⇌ Pimelate [periplasm] | several | - | - | -
pimelate transport via diffusion, reversible, periplasmatic | Pimelate [periplasm] ⇌ Pimelate [cytoplasm] | several | - | - | -
Transport of Orthophosphate, periplasmatic | H+ [periplasm] + phosphate [periplasm] ⇌ H+ [cytoplasm] + phosphate [cytoplasm] | several | - | - | -
hydrogenphosphate diffusion extracellular to periplasm | phosphate [extracellular] ⇌ phosphate [periplasm] | several | - | - | -
(R)-Pantothenate diffusion extracellular to periplasm | (R)-Pantothenate [extracellular] ⇌ (R)-Pantothenate [periplasm] | several | - | - | -
Pantothenate sodium symporter, periplasmatic | Sodium [periplasm] + (R)-Pantothenate [periplasm] → Sodium [cytoplasm] + (R)-Pantothenate [cytoplasm] | several | - | - | -
Diphosphate export via proton symport, periplasmatic | H+ [cytoplasm] + Diphosphate [cytoplasm] → H+ [periplasm] + Diphosphate [periplasm] | several | - | - | -
Diphosphate diffusion extracellular to periplasm | Diphosphate [extracellular] ⇌ Diphosphate [periplasm] | several | - | - | -
L-proline diffusion extracellular to periplasm | L-proline [extracellular] ⇌ L-proline [periplasm] | several | - | - | -
Transport of Proline via Pat4, periplasmatic | L-proline [periplasm] ⇌ L-proline [cytoplasm] | several | - | - | -
L-proline transport via ABC system, periplasmatic | ATP [cytoplasm] + H2O [cytoplasm] + L-proline [periplasm] → ADP [cytoplasm] + H+ [cytoplasm] + phosphate [cytoplasm] + L-proline [cytoplasm] | several | - | - | -
L proline transport in via proton symport, periplasmatic | H+ [periplasm] + L-proline [periplasm] → H+ [cytoplasm] + L-proline [cytoplasm] | several | - | - | -
Na+/Proline-L Symporter, periplasmatic | Sodium [periplasm] + L-proline [periplasm] → Sodium [cytoplasm] + L-proline [cytoplasm] | several | - | - | -
Putrescine diffusion extracellular to periplasm | Putrescine [extracellular] ⇌ Putrescine [periplasm] | several | - | - | -
putrescine transport in via proton symport, periplasmatic | H+ [periplasm] + Putrescine [periplasm] → H+ [cytoplasm] + Putrescine [cytoplasm] | several | - | - | -
Pyridoxine diffusion extracellular to periplasm | Pyridoxine [extracellular] ⇌ Pyridoxine [periplasm] | several | - | - | -
Pyridoxine transport via ECF transporter, periplasmatic | ATP [cytoplasm] + H2O [cytoplasm] + Pyridoxine [periplasm] → ADP [cytoplasm] + H+ [cytoplasm] + phosphate [cytoplasm] + Pyridoxine [cytoplasm] | several | - | - | -
pyruvate diffusion extracellular to periplasm | Pyruvate [extracellular] ⇌ Pyruvate [periplasm] | several | - | - | -
Transport of Pyruvate Reversible via Proton Symport, periplasmatic | H+ [periplasm] + Pyruvate [periplasm] ⇌ H+ [cytoplasm] + Pyruvate [cytoplasm] | several | - | - | -
Riboflavin diffusion extracellular to periplasm | Riboflavin [extracellular] ⇌ Riboflavin [periplasm] | several | - | - | -
riboflavin transport in via proton symport reversible, periplasmatic | H+ [periplasm] + Riboflavin [periplasm] ⇌ H+ [cytoplasm] + Riboflavin [cytoplasm] | several | - | - | -
L-serine diffusion extracellular to periplasm | L-serine [extracellular] ⇌ L-serine [periplasm] | several | - | - | -
Major Facilitator (Mfs) Tcdb:2.A.18.8.1, periplasmatic | H+ [periplasm] + L-serine [periplasm] → H+ [cytoplasm] + L-serine [cytoplasm] | several | - | - | -
Major Facilitator (Mfs) Tcdb:2.A.1.44.1, periplasmatic | L-serine [periplasm] ⇌ L-serine [cytoplasm] | several | - | - | -
sulfate diffusion extracellular to periplasm | sulfate [extracellular] ⇌ sulfate [periplasm] | several | - | - | -
sulfate transport in via proton symport, periplasmatic | H+ [periplasm] + sulfate [periplasm] ⇌ H+ [cytoplasm] + sulfate [cytoplasm] | several | - | - | -
Spermidine diffusion extracellular to periplasm | Spermidine [extracellular] ⇌ Spermidine [periplasm] | several | - | - | -
spermidine transport via ABC system, periplasmatic | ATP [cytoplasm] + H2O [cytoplasm] + Spermidine [periplasm] → ADP [cytoplasm] + H+ [cytoplasm] + phosphate [cytoplasm] + Spermidine [cytoplasm] | several | 3.6.3.31 | - | -
Succinate diffusion extracellular to periplasm | Succinate [extracellular] ⇌ Succinate [periplasm] | several | - | - | -
succinate transport via proton symport, periplasmatic | H+ [periplasm] + Succinate [periplasm] ⇌ H+ [cytoplasm] + Succinate [cytoplasm] | several | - | - | -
Taurine diffusion extracellular to periplasm | Taurine [extracellular] ⇌ Taurine [periplasm] | several | - | - | -
Taurocholate diffusion extracellular to periplasm | taurocholate [extracellular] ⇌ taurocholate [periplasm] | several | - | - | -
taurochenodeoxycholate diffusion extracellular to periplasm | taurochenodeoxycholate [extracellular] ⇌ taurochenodeoxycholate [periplasm] | several | - | - | -
Taurodeoxycholic acid diffusion extracellular to periplasm | Taurodeoxycholic acid [extracellular] ⇌ Taurodeoxycholic acid [periplasm] | several | - | - | -
Thiamin diffusion extracellular to periplasm | Thiamin [extracellular] ⇌ Thiamin [periplasm] | several | - | - | -
Thiamine Transport in via Proton Antiport, periplasmatic | H+ [cytoplasm] + Thiamin [periplasm] ⇌ H+ [periplasm] + Thiamin [cytoplasm] | several | - | - | -
Thymidine diffusion extracellular to periplasm | Thymidine [extracellular] ⇌ Thymidine [periplasm] | several | - | - | -
Thymidine Transport in via Proton Symport Reversible, periplasmatic | H+ [periplasm] + Thymidine [periplasm] ⇌ H+ [cytoplasm] + Thymidine [cytoplasm] | several | - | - | -
Urea diffusion extracellular to periplasm | Urea [extracellular] ⇌ Urea [periplasm] | several | - | - | -
Urea Transport via Facilitate Diffusion, periplasmatic | Urea [periplasm] ⇌ Urea [cytoplasm] | several | - | - | -
L-valine diffusion extracellular to periplasm | L-valine [extracellular] ⇌ L-valine [periplasm] | several | - | - | -
L-valine reversible transport via proton symport, periplasmatic | H+ [periplasm] + L-valine [periplasm] ⇌ H+ [cytoplasm] + L-valine [cytoplasm] | several | - | - | -

Subsystem: Transport, periplasmatic